L-arginine degradation IX (arginine:pyruvate transaminase pathway) in an organism or community that the file does not name
Subsystem of GCA_000024265.1 (dienerlab/2026_strain_course), a genome-scale metabolic model of an organism or community that the file does not name. It holds 3 reactions and 2 genes.

1. 2-oxo-5-Guanidinopentanoate carboxy-lyase (rxn02274_c0), EC 4.1.1.75
   H+ + 2-Oxo-5-guanidinopentanoate => CO2 + 4-Guanidinobutanal  (cytosol)
   Genes: CP001726_1_1873

2. 4-Guanidinobutanal:NAD+ 1-oxidoreductase (rxn02273_c0), EC 1.2.1.54
   H2O + NAD + 4-Guanidinobutanal <=> 2 H+ + NADH + 4-Guanidinobutanoate  (cytosol)
   Genes: CP001726_1_1834

3. Oxoarginine decarboxylase (rxn02817_c0), EC 4.1.1.75
   H+ + 2-Oxoarginine => CO2 + 4-Guanidinobutanal  (cytosol)
   Genes: CP001726_1_1873